One subsystem of GCF_964247825.1 (pascalaldo/bigg_models_data), a genome-scale metabolic model of an organism or community that the file does not name: 3 reactions and 2 genes.
The model file names no subsystems; reactions are grouped by the subsystem or pathway that their identifiers have in BiGG, VMH, KEGG or MetaCyc, so a group may be only a fragment of its pathway.

1. Adenosine 5'-phosphosulfate reductase;, EC 1.8.4.10
   Adenosine 5'-phosphosulfate + Reduced thioredoxin -> AMP + 2 H+ + Sulfite + Oxidized thioredoxin  (cytosol)
   Genes: CLOINNGCF_964247825_06765 or CLOINNGCF_964247825_16420
   KEGG R07176; MetaNetX MNXR95901

2. Metanesulfonate reductase  NADPH2, EC 1.8.2.2
   Methanethiol + 3 H2O + 3 NADP+ <-> 4 H+ + Methanesulfonate + 3 NADPH  (cytosol)
   MetaNetX MNXR101743

3. PAPSSH, EC 3.6.2.2
   2 H+ + Adenosine 3',5'-bisphosphate + Sulfate <-> H2O + 3'-Phosphoadenylyl sulfate  (cytosol)
   Rhea 11232, 11233; KEGG R00507; MetaNetX MNXR102378

Subsystem: Sulfur metabolism